One subsystem of allComparisonData (diCenzo-GC/Tn-Core), a genome-scale metabolic model of an organism or community that the file does not name: 11 reactions and 5 genes.
The model file names no subsystems; reactions are grouped by the subsystem or pathway that their identifiers have in BiGG, VMH, KEGG or MetaCyc, so a group may be only a fragment of its pathway.

reaction | equation | compartment | EC | gene rule | PMID
isopentenyl-diphosphate:NAD(P)+ oxidoreductase | H+ + NADPH + 1-Hydroxy-2-methyl-2-butenyl 4-diphosphate -> H2O + NADP + Isopentenyldiphosphate | cytosol | 1.17.1.2 | smc00016 | -
Geranyl-diphosphate:isopentenyl-diphosphate geranyltrans-transferase | Isopentenyldiphosphate + Geranyldiphosphate -> PPi + Farnesyldiphosphate | cytosol | 2.5.1.10 | smc03884 | -
Hexaprenyl-pyrophosphate-synthase | 3 Isopentenyldiphosphate + Farnesyldiphosphate -> 3 PPi + all-trans-Hexaprenyl diphosphate | cytosol | 2.5.1.83 | unknown gene | -
Dimethylallyl-diphosphate:isopentenyl-diphosphate | Isopentenyldiphosphate + DMAPP -> PPi + Geranyldiphosphate | cytosol | 2.5.1.1 | smc03884 | -
dimethyallyl diphosphate:NADP+ oxidoreductase | H+ + NADPH + 1-Hydroxy-2-methyl-2-butenyl 4-diphosphate -> H2O + NADP + DMAPP | cytosol | 1.17.1.2 | smc00016 | -
1-Deoxy-D-xylulose-5-phosphate isomeroreductase | NADP + 2-C-methyl-D-erythritol4-phosphate <-> H+ + NADPH + 1-deoxy-D-xylulose5-phosphate | cytosol | 1.1.1.267 | smc03105 | -
1-hydroxy-2-methyl-2-(E)-butenyl 4-diphosphate reductase (ipdp) | H+ + NADH + 1-Hydroxy-2-methyl-2-butenyl 4-diphosphate -> H2O + NAD + Isopentenyldiphosphate | cytosol | 1.17.1.2 | smc00016 | -
1-hydroxy-2-methyl-2-(E)-butenyl 4-diphosphate reductase (dmpp) | H+ + NADH + 1-Hydroxy-2-methyl-2-butenyl 4-diphosphate -> H2O + NAD + DMAPP | cytosol | 1.17.1.2 | smc00016 | -
CTP: 2-C-Methyl-D-erythritol 4-phosphate cytidylyltransferase | CTP + 2-C-methyl-D-erythritol4-phosphate <-> PPi + 4--cytidine5-diphospho-2-C-methyl-D-erythritol | cytosol | 2.7.7.60 | smc01040 | -
ATP: 4-(Cytidine 5'-diphospho)-2-C-methyl-D-erythritol | ATP + 4--cytidine5-diphospho-2-C-methyl-D-erythritol <-> ADP + 2-phospho-4--cytidine5-diphospho-2-C-methyl-D-erythritol | cytosol | 2.7.1.148 | smc00862 | -
2-Phospho-4-(cytidine 5'-diphospho)-2-C-methyl-D-erythritol | 2-phospho-4--cytidine5-diphospho-2-C-methyl-D-erythritol <-> 2-C-methyl-D-erythritol2-4-cyclodiphosphate + CMP | cytosol | 4.6.1.12 | smc01040 | -

Subsystem: Terpenoid backbone biosynthesis